One subsystem of HS (PaulineGHG/aucomana), a genome-scale metabolic model of an organism or community that the file does not name: 3 reactions and 5 genes.

reaction | equation | compartment | EC | gene rule | PMID
glycine dehydrogenase (decarboxylating) | glycine + H+ + a [glycine-cleavage complex H protein] N6-[(R)-lipoyl]-L-lysine <-> a [glycine-cleavage complex H protein] N6-aminomethyldihydrolipoyl-L-lysine + CO2 | cytosol | - | (CP000802_1_3058) or (CP000802_1_3057) or (CP000802_1_3059) | -
glycine cleavage system H protein | a [glycine-cleavage complex H protein] N6-aminomethyldihydrolipoyl-L-lysine + a tetrahydrofolate <-> a [glycine-cleavage complex H protein] N6-dihydrolipoyl-L-lysine + a 5,10-methylenetetrahydrofolate + ammonium | cytosol | - | (CP000802_1_3058) or (CP000802_1_3059) or (CP000802_1_3057) | -
glycine cleavage system H protein | a [glycine-cleavage complex H protein] N6-dihydrolipoyl-L-lysine + NAD+ <-> a [glycine-cleavage complex H protein] N6-[(R)-lipoyl]-L-lysine + NADH + H+ | cytosol | - | (CP000802_1_3057) or (CP000802_1_3058) or (CP000802_1_0120) or (CP000802_1_3059) or (CP000802_1_0117) | -

Genes: CP000802_1_3058, CP000802_1_3057, CP000802_1_3059, CP000802_1_0120, CP000802_1_0117

Subsystem: glycine cleavage